SRR9274794.asm1 (Gibbons-Lab/2021_microbiome_course_data): Polyprenyl Metabolism
Organism: an organism or community that the file does not name
8 reactions and 3 genes.
The model file names no subsystems; reactions are grouped by the subsystem or pathway that their identifiers have in BiGG, VMH, KEGG or MetaCyc, so a group may be only a fragment of its pathway.

1. HMEDS
   2-C-methyl-D-erythritol 2,4-cyclodiphosphate + 2 Reduced ferredoxin => 2 Oxidized ferredoxin + H2O + Hmbpp c  (cytosol)
   Genes: k141_28_42

2. HMEDR
   2 H+ + Hmbpp c + NADH => H2O + Isopentenyl diphosphate + NAD+  (cytosol)
   Genes: k141_44_88

3. DCPDPS
   Farnesyl diphosphate + 7 Isopentenyl diphosphate => (E,E,E,E,E,E,E,Z,Z) Decaprenyl diphosphate + 7 Diphosphate  (cytosol)

4. UDPDPS2
   (E,E,E,E,E,E,E,Z,Z) Decaprenyl diphosphate + Isopentenyl diphosphate + H+ => Diphosphate + Undecaprenyl diphosphate  (cytosol)
   Genes: k141_28_45

5. Decaprenyl synthase, EC 2.5.1.91
   Farnesyl diphosphate + 7 Isopentenyl diphosphate => All trans Decaprenyl diphosphate + 7 Diphosphate  (cytosol)
   Genes: k141_28_45

6. Undecaprenyl-diphosphate synthase
   All trans Decaprenyl diphosphate + Isopentenyl diphosphate + H+ => Diphosphate + Undecaprenyl diphosphate  (cytosol)
   Genes: k141_28_45

7. IPDPUDCT
   Geranylgeranyl diphosphate + 7 Isopentenyl diphosphate + H+ => 7 Diphosphate + Undecaprenyl diphosphate  (cytosol)
   Genes: k141_28_45

8. 2C-methyl-D-erythritol 2,4 cyclodiphosphate dehydratase
   2-C-methyl-D-erythritol 2,4-cyclodiphosphate + H+ => 1-hydroxy-2-methyl-2-(E)-butenyl 4-diphosphate + H2O  (cytosol)
   Genes: k141_28_42